Murein Biosynthesis in an organism or community that the file does not name
Subsystem of iECSF_1327 (pascalaldo/bigg_models_data), a genome-scale metabolic model of an organism or community that the file does not name. It holds 15 reactions and 10 genes.

1. murein polymerizing transglycosylase
   2 Undecaprenyl-diphospho-N-acetylmuramoyl-(N-acetylglucosamine)-L-ala-D-glu-meso-2,6-diaminopimeloyl-D-ala-D-ala [cytosol] => two linked disacharide pentapeptide murein units (uncrosslinked, middle of chain) [periplasm] + 2 H+ [cytosol] + 2 Undecaprenyl diphosphate [cytosol]
   Genes: (ECSF_3217 and ECSF_0968) or (ECSF_0162 and ECSF_0968) or (ECSF_0968 and ECSF_2363)

2. murein crosslinking transpeptidase 1A:(A2pm->D-ala) (periplasm)
   two linked disacharide pentapeptide murein units (uncrosslinked, middle of chain) => D-Alanine + two disacharide linked murein units, pentapeptide crosslinked tetrapeptide (A2pm->D-ala) (middle of chain)  (periplasm)
   Genes: ECSF_0094 or ECSF_0574 or ECSF_0162 or ECSF_3217

3. murein D,D-carboxypeptidase (murein5px4p) (periplasm), EC 3.4.16.4
   two disacharide linked murein units, pentapeptide crosslinked tetrapeptide (A2pm->D-ala) (middle of chain) + H2O => D-Alanine + two disacharide linked murein units, tetrapeptide corsslinked tetrapeptide (A2pm->D-ala) (middle of chain)  (periplasm)
   Genes: ECSF_0571 or ECSF_3014 or ECSF_0764 or ECSF_1901

4. murein L,D-carboxypeptidase (murein5px4p) (periplasm), EC 3.4.17.13
   two disacharide linked murein units, pentapeptide crosslinked tetrapeptide (A2pm->D-ala) (middle of chain) + H2O => D-Alanyl-D-alanine + two disacharide linked murein units, tripeptide crosslinked tetrapeptide (A2pm->D-ala) (middle of chain)  (periplasm)

5. murein crosslinking transpeptidase 1B:(A2pm->A2pm) (periplasm)
   two linked disacharide pentapeptide murein units (uncrosslinked, middle of chain) => D-Alanyl-D-alanine + two disacharide linked murein units, pentapeptide corsslinked tripeptide (A2pm->A2pm) (middle of chain)  (periplasm)
   Genes: ECSF_0162 or ECSF_3217

6. murein L,D-carboxypeptidase (murein5px3p) (periplasm), EC 3.4.17.13
   H2O + two disacharide linked murein units, pentapeptide corsslinked tripeptide (A2pm->A2pm) (middle of chain) => D-Alanyl-D-alanine + two disacharide linked murein units, tripeptide crosslinked tripeptide (A2pm->A2pm) (middle of chain)  (periplasm)

7. murein D,D-carboxypeptidase (murein5p5p) (periplasm), EC 3.4.16.4
   two linked disacharide pentapeptide murein units (uncrosslinked, middle of chain) + H2O => D-Alanine + two linked disacharide pentapeptide and tetrapeptide murein units (uncrosslinked, middle of chain)  (periplasm)
   Genes: ECSF_0571 or ECSF_3014 or ECSF_0764 or ECSF_1901

8. murein D,D-carboxypeptidase (murein5p4p) (periplasm), EC 3.4.16.4
   H2O + two linked disacharide pentapeptide and tetrapeptide murein units (uncrosslinked, middle of chain) => two linked disacharide tetrapeptide murein units (uncrosslinked, middle of chain) + D-Alanine  (periplasm)
   Genes: ECSF_0571 or ECSF_3014 or ECSF_0764 or ECSF_1901

9. murein L,D-carboxypeptidase (murein4p4p) (periplasm), EC 3.4.17.13
   H2O + two linked disacharide tetrapeptide murein units (uncrosslinked, middle of chain) => D-Alanine + two linked disacharide tetrapeptide and tripeptide murein units (uncrosslinked, middle of chain)  (periplasm)

10. murein L,D-carboxypeptidase (murein4p3p) (periplasm), EC 3.4.17.13
   H2O + two linked disacharide tetrapeptide and tripeptide murein units (uncrosslinked, middle of chain) => D-Alanine + two linked disacharide tripeptide murein units (uncrosslinked, middle of chain)  (periplasm)

11. murein L,D-carboxypeptidase (murein5p5p) (periplasm), EC 3.4.17.13
   two linked disacharide pentapeptide murein units (uncrosslinked, middle of chain) + H2O => D-Alanyl-D-alanine + two linked disacharide pentapeptide and tripeptide murein units (uncrosslinked, middle of chain)  (periplasm)

12. murein D,D-carboxypeptidase (murein5p3p) (periplasm), EC 3.4.16.4
   two linked disacharide pentapeptide and tripeptide murein units (uncrosslinked, middle of chain) + H2O => D-Alanine + two linked disacharide tetrapeptide and tripeptide murein units (uncrosslinked, middle of chain)  (periplasm)
   Genes: ECSF_0571 or ECSF_3014 or ECSF_0764 or ECSF_1901

13. murein polymerizing transglycosylase 2 (three linked units)
   two linked disacharide pentapeptide murein units (uncrosslinked, middle of chain) [periplasm] + Undecaprenyl-diphospho-N-acetylmuramoyl-(N-acetylglucosamine)-L-ala-D-glu-meso-2,6-diaminopimeloyl-D-ala-D-ala [cytosol] => three linked disacharide pentapeptide murein units (uncrosslinked, middle of chain) [periplasm] + H+ [cytosol] + Undecaprenyl diphosphate [cytosol]
   Genes: (ECSF_3217 and ECSF_0968) or (ECSF_0162 and ECSF_0968) or (ECSF_0968 and ECSF_2363)

14. murein crosslinking transpeptidase 1A:(A2pm->D-ala) (periplasm)
   three linked disacharide pentapeptide murein units (uncrosslinked, middle of chain) => three disacharide linked murein units (pentapeptide crosslinked tetrapeptide (A2pm->D-ala) tetrapeptide corsslinked tetrapeptide (A2pm->D-ala)) (middle of chain) + 2 D-Alanine  (periplasm)
   Genes: ECSF_0094 or ECSF_0574 or ECSF_3217 or ECSF_0162

15. murein D,D-carboxypeptidase (murein5px4px4p) (periplasm), EC 3.4.16.4
   H2O + three disacharide linked murein units (pentapeptide crosslinked tetrapeptide (A2pm->D-ala) tetrapeptide corsslinked tetrapeptide (A2pm->D-ala)) (middle of chain) => D-Alanine + three disacharide linked murein units (tetrapeptide crosslinked tetrapeptide (A2pm->D-ala) & tetrapeptide corsslinked tetrapeptide (A2pm->D-ala)) (middle of chain)  (periplasm)
   Genes: ECSF_0571 or ECSF_3014 or ECSF_0764 or ECSF_1901

Genes: ECSF_0094, ECSF_0574, ECSF_0162, ECSF_3217, ECSF_0571, ECSF_3014, ECSF_0764, ECSF_1901, ECSF_0968, ECSF_2363